One subsystem of Lactobacillus rhamnosus strain Lr053 (Tjmoutinho/Lactobacillus), a genome-scale metabolic model of Lacticaseibacillus rhamnosus: 15 reactions and 20 genes.
The model file names no subsystems; reactions are grouped by the subsystem or pathway that their identifiers have in BiGG, VMH, KEGG or MetaCyc, so a group may be only a fragment of its pathway.

1. ATP:L-arabinose 1-phosphotransferase, EC 2.7.1.46
   ATP + L-Arabinose <-> ADP + H+ + beta-L-Arabinose 1-phosphate  (cytosol)
   Genes: 47715__SBML_DOT`SBML_DOT__peg_._606

2. CDP-3,6-dideoxy-D-glucose 2-epimerase, EC 5.1.3.10
   CDPparatose <-> CDPtyvelose  (cytosol)
   Genes: 47715__SBML_DOT`SBML_DOT__peg_._123

3. N-Acetyl-D-glucosamine 1-phosphate 1,6-phosphomutase, EC 5.4.2.3
   N-Acetyl-D-glucosamine 6-phosphate <-> N-Acetyl-D-glucosamine1-phosphate  (cytosol)
   Genes: 47715__SBML_DOT`SBML_DOT__peg_._1145 or 47715__SBML_DOT`SBML_DOT__peg_._824

4. UTP:N-acetyl-alpha-D-glucosamine-1-phosphate uridylyltransferase, EC 2.7.7.23
   UTP + N-Acetyl-D-glucosamine1-phosphate <-> PPi + UDP-N-acetylglucosamine  (cytosol)
   Genes: ((47715__SBML_DOT`SBML_DOT__peg_._3289 or 47715__SBML_DOT`SBML_DOT__peg_._3422) and (47715__SBML_DOT`SBML_DOT__peg_._3289 or 47715__SBML_DOT`SBML_DOT__peg_._3422)) or 47715__SBML_DOT`SBML_DOT__peg_._3373

5. UDP-N-acetyl-D-glucosamine 2-epimerase, EC 3.2.1.183, 5.1.3.14
   H2O + UDP-N-acetylglucosamine -> UDP + N-Acetyl-D-mannosamine  (cytosol)
   Genes: 47715__SBML_DOT`SBML_DOT__peg_._123

6. UDP-N-acetyl-D-glucosamine 4-epimerase, EC 5.1.3.2, 5.1.3.7
   UDP-N-acetylglucosamine <-> UDP-N-acetyl-D-galactosamine  (cytosol)
   Genes: 47715__SBML_DOT`SBML_DOT__peg_._118 or 47715__SBML_DOT`SBML_DOT__peg_._1623

7. UDP-N-acetyl-D-glucosamine 2-epimerase, EC 5.1.3.14
   UDP-N-acetylglucosamine <-> UDP-N-acetyl-D-mannosamine  (cytosol)
   Genes: 47715__SBML_DOT`SBML_DOT__peg_._123

8. Phosphoenolpyruvate:UDP-N-acetyl-D-glucosamine 1-carboxyvinyl-transferase, EC 2.5.1.7
   UDP-N-acetylglucosamine + Phosphoenolpyruvate <-> Phosphate + UDP-N-acetylglucosamine enolpyruvate  (cytosol)
   Genes: 47715__SBML_DOT`SBML_DOT__peg_._1731

9. UDP-N-acetylmuramate:NADP+ oxidoreductase, EC 1.1.1.158, 1.3.1.98
   NADP + UDP-MurNAc <-> NADPH + H+ + UDP-N-acetylglucosamine enolpyruvate  (cytosol)
   Genes: 47715__SBML_DOT`SBML_DOT__peg_._2436 or 47715__SBML_DOT`SBML_DOT__peg_._2829

10. N-Acetyl-D-glucosamine-6-phosphate amidohydrolase, EC 3.5.1.25
   H2O + N-Acetyl-D-glucosamine 6-phosphate <-> Acetate + D-Glucosamine phosphate  (cytosol)
   Genes: 47715__SBML_DOT`SBML_DOT__peg_._2710 or 47715__SBML_DOT`SBML_DOT__peg_._683

11. D-glucosamine-6-phosphate aminohydrolase (ketol isomerizing), EC 3.5.99.6
   H2O + D-Glucosamine phosphate -> NH3 + D-fructose-6-phosphate  (cytosol)
   Genes: 47715__SBML_DOT`SBML_DOT__peg_._353

12. D-Glucosamine 1-phosphate 1,6-phosphomutase, EC 5.4.2.10
   D-Glucosamine1-phosphate <-> D-Glucosamine phosphate  (cytosol)
   Genes: 47715__SBML_DOT`SBML_DOT__peg_._1181 or 47715__SBML_DOT`SBML_DOT__peg_._2074 or 47715__SBML_DOT`SBML_DOT__peg_._2426

13. UDP-glucose 4,6-hydro-lyase (UDP-4-dehydro-6-deoxy-D-glucose-forming), EC 4.2.1.76
   UDP-glucose <-> H2O + UDP-4-oxo-6-deoxy-D-glucose  (cytosol)
   Genes: 47715__SBML_DOT`SBML_DOT__peg_._328

14. Acetyl-CoA:D-glucosamine-1-phosphate N-acetyltransferase, EC 2.3.1.157
   Acetyl-CoA + D-Glucosamine1-phosphate -> CoA + H+ + N-Acetyl-D-glucosamine1-phosphate  (cytosol)
   Genes: (47715__SBML_DOT`SBML_DOT__peg_._3289 or 47715__SBML_DOT`SBML_DOT__peg_._3422) and (47715__SBML_DOT`SBML_DOT__peg_._3289 or 47715__SBML_DOT`SBML_DOT__peg_._3422)

15. ATP:D-galacturonate 1-phosphotransferase, EC 2.7.1.44
   ATP + D-Galacturonate <-> ADP + H+ + D-Galacturonate 1-phosphate  (cytosol)
   Genes: 47715__SBML_DOT`SBML_DOT__peg_._2464

Genes: 47715__SBML_DOT`SBML_DOT__peg_._606, 47715__SBML_DOT`SBML_DOT__peg_._123, 47715__SBML_DOT`SBML_DOT__peg_._118, 47715__SBML_DOT`SBML_DOT__peg_._1623, 47715__SBML_DOT`SBML_DOT__peg_._1145, 47715__SBML_DOT`SBML_DOT__peg_._824, 47715__SBML_DOT`SBML_DOT__peg_._2710, 47715__SBML_DOT`SBML_DOT__peg_._683, 47715__SBML_DOT`SBML_DOT__peg_._353, 47715__SBML_DOT`SBML_DOT__peg_._328, 47715__SBML_DOT`SBML_DOT__peg_._2436, 47715__SBML_DOT`SBML_DOT__peg_._2829, 47715__SBML_DOT`SBML_DOT__peg_._1731, 47715__SBML_DOT`SBML_DOT__peg_._3289, 47715__SBML_DOT`SBML_DOT__peg_._3422, 47715__SBML_DOT`SBML_DOT__peg_._2464, 47715__SBML_DOT`SBML_DOT__peg_._1181, 47715__SBML_DOT`SBML_DOT__peg_._2074, 47715__SBML_DOT`SBML_DOT__peg_._2426, 47715__SBML_DOT`SBML_DOT__peg_._3373

Subsystem: Amino sugar and nucleotide sugar metabolism